A KEGG organism pathway
Organism: Escherichia coli O83:H1 NRG 857C (AIEC) (Prokaryotes > Bacteria > Enterobacteria > Escherichia)
Genes are placed on KEGG's reference pathway by orthology. The organism may not use every step.

Reaction sequence 1 (genes listed for only part of it)
(1) D-Glucose 1-phosphate => UDP-glucose. UTP + D-Glucose 1-phosphate <=> Diphosphate + UDP-glucose (R00289, EC 2.7.7.9). Catalysed by UTP--glucose-1-phosphate uridylyltransferase: NRG857_06350, NRG857_10385.
(2) UDP-glucose => Amylose. Reaction R00292. No gene is listed for this step.
(3) From the substrate of step 1: D-Glucose 1-phosphate => ADP-glucose. ATP + D-Glucose 1-phosphate <=> Diphosphate + ADP-glucose (R00948, EC 2.7.7.27). Catalysed by glucose-1-phosphate adenylyltransferase: glgC (NRG857_17020).
(4) ADP-glucose => Amylose. ADP-glucose + Amylose <=> ADP + Amylose (R02421, EC 2.4.1.21). Catalysed by starch synthase: glgA (NRG857_17015).
(5) Amylose <=> Starch (R02110, EC 2.4.1.18). Catalysed by 1,4-alpha-glucan branching enzyme: NRG857_17030.

Reaction sequence 2
(1) Starch => D-Glucose 1-phosphate. Starch + Orthophosphate <=> Amylose + D-Glucose 1-phosphate (R02111, EC 2.4.1.1). Catalysed by glycogen phosphorylase: NRG857_16915, NRG857_17010; 4-alpha-glucanotransferase: malQ (NRG857_16910); glycogen debranching enzyme: NRG857_17025.
(2) D-Glucose 1-phosphate <=> D-Glucose 6-phosphate (R08639, EC 5.4.2.2). Catalysed by phosphoglucomutase: NRG857_03110.

Further reactions
* D-Glucose => D-Glucose 6-phosphate. ATP + D-Glucose <=> ADP + D-Glucose 6-phosphate (R00299, EC 2.7.1.2). Catalysed by glucokinase: glk (NRG857_12000).
* alpha,alpha-Trehalose => D-Glucose. alpha,alpha-Trehalose + H2O <=> 2 D-Glucose (R00010, EC 3.2.1.28). Catalysed by alpha,alpha-trehalase: treA (NRG857_06135), treF (NRG857_17485).
* beta-D-Glucose 1-phosphate <=> D-Glucose 6-phosphate (R11310, EC 5.4.2.6). Catalysed by beta-phosphoglucomutase: NRG857_06760.
* D-Glucose 6-phosphate <=> D-Fructose 6-phosphate (R00771, EC 5.3.1.9). Catalysed by glucose-6-phosphate isomerase: pgi (NRG857_20110).
* UDP-glucose + D-Glucose 6-phosphate => alpha,alpha'-Trehalose 6-phosphate. UDP-glucose + alpha-D-Glucose 6-phosphate <=> UDP + alpha,alpha'-Trehalose 6-phosphate (R02737, EC 2.4.1.15). Catalysed by trehalose 6-phosphate synthase: NRG857_09490.
* alpha,alpha'-Trehalose 6-phosphate => D-Glucose + D-Glucose 6-phosphate. H2O + alpha,alpha'-Trehalose 6-phosphate <=> D-Glucose + D-Glucose 6-phosphate (R00837, EC 3.2.1.93). Catalysed by trehalose-6-phosphate hydrolase: NRG857_21565.
* alpha,alpha'-Trehalose 6-phosphate => alpha,alpha-Trehalose. alpha,alpha'-Trehalose 6-phosphate + H2O <=> alpha,alpha-Trehalose + Orthophosphate (R02778, EC 3.1.3.12). Catalysed by trehalose 6-phosphate phosphatase: NRG857_09495.
* alpha,alpha-Trehalose => alpha,alpha'-Trehalose 6-phosphate. alpha,alpha-Trehalose + Protein N(pi)-phospho-L-histidine <=> alpha,alpha'-Trehalose 6-phosphate + Protein histidine (R02780, EC 2.7.1.201). Catalysed by sugar PTS system EIIA component: NRG857_12120; trehalose PTS system EIIBC or EIIBCA component: NRG857_21570.
* Cellobiose => D-Glucose. Cellobiose + H2O <=> 2 D-Glucose (R00306, EC 3.2.1.21). Catalysed by beta-glucosidase: NRG857_10820.
* Cellobiose => 6-Phospho-beta-D-glucosyl-(1,4)-D-glucose. Protein N(pi)-phospho-L-histidine + Cellobiose <=> Protein histidine + 6-Phospho-beta-D-glucosyl-(1,4)-D-glucose (R11172, EC 2.7.1.205). Catalysed by cellobiose PTS system EIIA component: NRG857_07575, NRG857_08695; cellobiose PTS system EIIB component: NRG857_07585, NRG857_08705; cellobiose PTS system EIIC component: NRG857_07580, NRG857_08700.
* 6-Phospho-beta-D-glucosyl-(1,4)-D-glucose => D-Glucose 6-phosphate + D-Glucose. 6-Phospho-beta-D-glucosyl-(1,4)-D-glucose + H2O <=> D-Glucose + D-Glucose 6-phosphate (R00839, EC 3.2.1.86). Catalysed by 6-phospho-beta-glucosidase: NRG857_08685; 6-phospho-beta-glucosidase: celA (NRG857_07565), NRG857_13290, NRG857_14245, NRG857_18530.
* Cellodextrin => Cellobiose + D-Glucose. Cellodextrin + (n-2) H2O <=> (n-2) D-Glucose + Cellobiose (R02887, EC 3.2.1.21). Catalysed by beta-glucosidase: NRG857_10820.
* Starch <=> Dextrin + Maltose (R02112, EC 3.2.1.1). Catalysed by alpha-amylase: NRG857_09625, malS (NRG857_17780).
* Maltose => D-Glucose. Maltose + H2O <=> 2 D-Glucose (R00028, EC 3.2.1.20). Catalysed by alpha-glucosidase: NRG857_01890.
* Maltose => Maltose 6'-phosphate. Protein N(pi)-phospho-L-histidine + Maltose <=> Protein histidine + Maltose 6'-phosphate (R04111, EC 2.7.1.208). Catalysed by sugar PTS system EIIA component: NRG857_12120; maltose/glucose PTS system EIICB component: NRG857_08120, NRG857_13905.
* Maltose => D-Glucose + Amylose. Amylose + n D-Glucose <=> n Maltose (R05196, EC 2.4.1.25). Catalysed by 4-alpha-glucanotransferase: malQ.
* Maltodextrin => Maltose. Maltodextrin + H2O <=> Maltose (R11262, EC 3.2.1.1). Catalysed by alpha-amylase: NRG857_09625, malS.
* Sucrose => D-Glucose + D-Fructose. Sucrose + H2O <=> D-Fructose + D-Glucose (R00801, EC 3.2.1.20). Catalysed by alpha-glucosidase: NRG857_01890.
* D-Fructose => D-Fructose 6-phosphate. ATP + D-Fructose <=> ADP + D-Fructose 6-phosphate (R00760, EC 2.7.1.4). Catalysed by fructokinase: NRG857_01850, NRG857_18180.
* UDP-glucose => Cellulose. UDP-glucose + Cellulose <=> UDP + Cellulose (R02889, EC 2.4.1.12). Catalysed by cellulose synthase (UDP-forming): bcsA (NRG857_17555).
* beta-D-Glucoside => D-Glucose. beta-D-Glucoside + H2O <=> D-Glucose + ROH (R03527, EC 3.2.1.21). Catalysed by beta-glucosidase: NRG857_10820.

Compounds on the reference map, across all species
UDP-glucose; D-Glucose; D-Fructose 6-phosphate; Sucrose; D-Glucose 6-phosphate; D-Fructose; D-Glucose 1-phosphate; Cellobiose; Maltose; Isomaltose; Starch; Dextran; GDP-glucose; ADP-glucose; CDP-glucose; beta-D-Glucose 1-phosphate; alpha,alpha'-Trehalose 6-phosphate; Amylose; Dextrin; Cellulose; beta-D-Glucoside; 1,3-beta-D-Glucan; Cyclomaltodextrin; alpha,alpha-Trehalose; alpha-D-Glucose 1,6-bisphosphate; Levanbiose; Cellodextrin; Maltodextrin; Sucrose 6'-phosphate; Maltose 6'-phosphate; (2,1-beta-D-Fructosyl)n; 6-Phospho-beta-D-glucosyl-(1,4)-D-glucose; 3-Ketosucrose; Levan; 1-alpha-D-[(1->4)-alpha-D-Glucosyl](n-1)-alpha-D-glucopyranoside; Sucrose 6-phosphate; alpha-Maltose 1-phosphate

This pathway is Starch and sucrose metabolism - Escherichia coli O83:H1 NRG 857C (AIEC).
KEGG pathway eln00500
Class: Metabolism > Carbohydrate metabolism

Modules complete in this genome
* Glycogen degradation, glycogen => glucose-6P (M00855)
* Glycogen biosynthesis, glucose-1P => glycogen/starch (M00854)

Related pathways
* Glycolysis / Gluconeogenesis; Amino sugar and nucleotide sugar metabolism
